Inorganic Ion Transport and Metabolism in Escherichia coli str. K-12 substr. MG1655
Subsystem of EX_glcn_e10.0-EX_tyr__L_e15.0Context_Model (extrevaro/e-merlin), a genome-scale metabolic model of Escherichia coli str. K-12 substr. MG1655. It holds 29 reactions and 38 genes.
The model file names no subsystems; reactions are grouped by the subsystem or pathway that their identifiers have in BiGG, VMH, KEGG or MetaCyc, so a group may be only a fragment of its pathway.

1. Calcium / sodium antiporter (1:1)
   Calcium [cytosol] + Sodium [periplasm] <-> Calcium [periplasm] + Sodium [cytosol]
   Genes: yrbG [b3196]

2. Calcium (Ca+2) transport out via proton antiport (periplasm)
   Calcium [cytosol] + H+ [periplasm] -> Calcium [periplasm] + H+ [cytosol]
   Genes: chaA [b1216]

3. Chloride transport out via proton antiport (2:1) (periplasm)
   2 Chloride [periplasm] + H+ [cytosol] -> 2 Chloride [cytosol] + H+ [periplasm]
   Genes: clcA [b0155] or clcB [b1592]

4. Cobalt transport in via permease (no H+)
   Co2+ [periplasm] -> Co2+ [cytosol]
   Genes: zupT [b3040] or corA [b3816]

5. Copper transport in via permease (no H+)
   Copper [periplasm] -> Copper [cytosol]
   Genes: zupT [b3040]

6. FMNH2-dependent monooxygenase, EC 1.14.14.5
   Reduced FMN + Isethionic acid + O2 -> FMN C17H19N4O9P + Glycolaldehyde + H2O + H+ + Sulfite  (cytosol)
   Genes: ssuD [b0935]

7. FMNH2-dependent monooxygenase (methanesulfonate), EC 1.14.14.34, 1.14.14.5, 1.14.14.
   Reduced FMN + Methanesulfonate + O2 -> Formaldehyde + FMN C17H19N4O9P + H2O + H+ + Sulfite  (cytosol)
   Genes: ssuD [b0935]

8. FMNH2-dependent monooxygenase (ethanesulfonate)
   Ethanesulfonate + Reduced FMN + O2 -> Acetaldehyde + FMN C17H19N4O9P + H2O + H+ + Sulfite  (cytosol)
   Genes: ssuD [b0935]

9. FMNH2-dependent monooxygenase (butanesulfonate), EC 1.14.14.5
   Butanesulfonate + Reduced FMN + O2 -> Butanal C4H8O + FMN C17H19N4O9P + H2O + H+ + Sulfite  (cytosol)
   Genes: ssuD [b0935]

10. FMNH2-dependent monooxygenase (sulfoacetate)
   Reduced FMN + O2 + Sulfoacetate -> FMN C17H19N4O9P + Glyoxylate + H2O + H+ + Sulfite  (cytosol)
   Genes: ssuD [b0935]

11. Iron (+2) transport in via permease (no H+)
   Fe2+ [periplasm] -> Fe2+ [cytosol]
   Genes: zupT [b3040]

12. Iron (III) transport via ABC system (periplasm to cytoplasm), EC 3.6.3.30
   ATP C10H12N5O13P3 [cytosol] + Iron (Fe3+) [periplasm] + H2O [cytosol] -> ADP C10H12N5O10P2 [cytosol] + Iron (Fe3+) [cytosol] + H+ [cytosol] + Phosphate [cytosol]

13. Magnesium (Mg+2) transport in/out via proton antiport (periplasm)
   2 H+ [cytosol] + Magnesium [periplasm] <-> 2 H+ [periplasm] + Magnesium [cytosol]

14. Manganese transport in via permease (no H+)
   Manganese [periplasm] -> Manganese [cytosol]
   Genes: zupT [b3040]

15. Molybdate transport via ABC system (periplasm), EC 3.6.3.29
   ATP C10H12N5O13P3 [cytosol] + H2O [cytosol] + Molybdate [periplasm] -> ADP C10H12N5O10P2 [cytosol] + H+ [cytosol] + Molybdate [cytosol] + Phosphate [cytosol]
   Genes: (modA [b0763] and modB [b0764] and modC [b0765]) or (cysA [b2422] and cysW [b2423] and cysU [b2424] and cysP [b2425]) or (cysA [b2422] and cysW [b2423] and cysU [b2424] and sbp [b3917])

16. Ammonia reversible transport (periplasm)
   Ammonium [periplasm] <-> Ammonium [cytosol]
   Genes: amtB [b0451] (can also be spontaneous)

17. Nickel (+2) transport in via permease (no H+)
   Nickel [periplasm] -> Nickel [cytosol]
   Genes: corA [b3816]

18. Nickel transport via ABC system (uptake, periplasm), EC 3.6.3.24
   ATP C10H12N5O13P3 [cytosol] + H2O [cytosol] + Nickel [periplasm] -> ADP C10H12N5O10P2 [cytosol] + H+ [cytosol] + Nickel [cytosol] + Phosphate [cytosol]
   Genes: mgtA [b4242] or (nikA [b3476] and nikB [b3477] and nikC [b3478] and nikD [b3479] and nikE [b3480])

19. Sodium proton antiporter (H:NA is 1.5) (periplasm)
   3 H+ [periplasm] + 2 Sodium [cytosol] -> 3 H+ [cytosol] + 2 Sodium [periplasm]
   Genes: nhaB [b1186]

20. Sodium transport out via proton antiport (cytoplasm to periplasm)
   H+ [periplasm] + Sodium [cytosol] -> H+ [cytosol] + Sodium [periplasm]
   Genes: mdfA [b0842] or chaA [b1216]

21. Phosphate reversible transport via symport (periplasm)
   H+ [periplasm] + Phosphate [periplasm] <-> H+ [cytosol] + Phosphate [cytosol]
   Genes: pitB [b2987] or pitA [b3493]

22. Sulfate transport in via proton symport (periplasm to cytoplasm)
   H+ [periplasm] + Sulfate [periplasm] -> H+ [cytosol] + Sulfate [cytosol]
   Genes: dauA [b1206]

23. Sulfate transport via ABC system (periplasm), EC 3.6.3.25
   ATP C10H12N5O13P3 [cytosol] + H2O [cytosol] + Sulfate [periplasm] -> ADP C10H12N5O10P2 [cytosol] + H+ [cytosol] + Phosphate [cytosol] + Sulfate [cytosol]
   Genes: (modA [b0763] and modB [b0764] and modC [b0765]) or (cysA [b2422] and cysW [b2423] and cysU [b2424] and cysP [b2425]) or (cysA [b2422] and cysW [b2423] and cysU [b2424] and sbp [b3917])

24. Tungstate transport via ABC system (periplasm), EC 3.6.3.55
   ATP C10H12N5O13P3 [cytosol] + H2O [cytosol] + Tungstate [periplasm] -> ADP C10H12N5O10P2 [cytosol] + H+ [cytosol] + Phosphate [cytosol] + Tungstate [cytosol]
   Genes: modA [b0763] and modB [b0764] and modC [b0765]

25. Zinc transport in via permease (no H+)
   Zinc [periplasm] -> Zinc [cytosol]
   Genes: zupT [b3040]

26. Potassium transport in via proton symport (periplasm)
   H+ [periplasm] + Potassium [periplasm] -> H+ [cytosol] + Potassium [cytosol]
   Genes: kch [b1250] or kup [b3747] or (sapD [b1291] and trkG [b1363] and trkA [b3290]) or (sapD [b1291] and trkA [b3290] and trkH [b3849])

27. Potassium transport out via proton antiport (periplasm)
   H+ [periplasm] + Potassium [cytosol] -> H+ [cytosol] + Potassium [periplasm]
   Genes: kefC [b0047] or mdfA [b0842] or chaA [b1216] or kefB [b3350]

28. Nitrite transport in via proton symport, reversible (periplasm)
   H+ [periplasm] + Nitrite [periplasm] <-> H+ [cytosol] + Nitrite [cytosol]
   Genes: narK [b1223] or nirC [b3367]

29. Nitrate transport in via nitrite antiport (periplasm)
   Nitrite [cytosol] + Nitrate [periplasm] -> Nitrite [periplasm] + Nitrate [cytosol]
   Genes: narK [b1223] or narU [b1469]